MD3 (SystemsBioinformatics/pub-data): Aromatic Compound degradation
Organism: Pseudomonas putida KT2440
3 reactions and 3 genes.

reaction | equation | compartment | EC | gene rule | PMID
3HOPCD: 3-hydroxypimeloyl-CoA dehydrogenase | 3-Hydroxypimelyl-CoA + NAD+ <-> 3-Oxopimeloyl-CoA + H+ + NADH | cytosol | 1.1.1.259, 1.1.1.35 | PP_3755 | -
4HBZR: 4-hydroxybenzoylCoA reducatse | 4 hydroxybenoyl CoA + Ferredoxin (reduced form 4:2) + 6 H+ -> Benzoyl-CoA + Ferredoxin (oxidized form 4:2) + H2O | cytosol | - | PP_3308 | -
PHENOLtex: Phenol transport via diffusion (extra-organism to periplasm) | Phenol [periplasm] <-> Phenol [extracellular space] | several | - | PP_1956 | -